# Photosynthesis - antenna proteins - Geminocystis sp. NIES-3709
KEGG pathway gen00196
Organism: Geminocystis sp. NIES-3709 (Prokaryotes > Bacteria > Cyanobacteriota > Geminocystis)
The steps and any description are KEGG's general ones. This genome's genes are matched to them by orthology.
Class: Metabolism > Energy metabolism

Genes:
  GM3709_1263: allophycocyanin alpha chain [K02092]
  GM3709_1262: allophycocyanin beta chain [K02093]
  GM3709_1261: phycobilisome small core linker polypeptide [K02094]
  GM3709_332: allophycocyanin alpha chain [K02095]
  GM3709_905: phycobilisome core-membrane linker polypeptide [K02096]
  GM3709_1169: allophycocyanin beta chain [K02097]
  GM3709_2844: phycocyanin alpha chain [K02284]
  GM3709_2845: phycocyanin beta chain [K02285]
  GM3709_3511: ferredoxin-NADP(+) reductase [K02287]
  GM3709_771: phycocyanobilin lyase alpha subunit [K02288; EC 4.4.1.32]
  GM3709_565: phycocyanobilin lyase beta subunit [K02289; EC 4.4.1.32]
  GM3709_992: phycobilisome rod-core linker polypeptide [K02290]
  GM3709_1407: phycoerythrin alpha chain [K05376]
  GM3709_1408: phycoerythrin beta chain [K05377]
  GM3709_2916: phycobilisome phycoerythrin-associated linker polypeptide [K05378]
  GM3709_1229: phycobilisome phycoerythrin-associated linker polypeptide [K05378]
  GM3709_2915: phycobilisome phycoerythrin-associated linker polypeptide [K05379]
  GM3709_2684: CpeR homolog [K05381]
  GM3709_635: CpeR homolog [K05381]
  GM3709_2914: phycoerythrin linker protein CpeS homolog [K05382]
  GM3709_2010: phycoerythrin linker protein CpeS homolog [K05382]
  GM3709_2913: CpeT homolog [K05383]
  GM3709_1760: bilin biosynthesis protein MpeU [K05384]
  GM3709_1405: bilin biosynthesis protein CpeY [K05385]
  GM3709_1406: bilin biosynthesis protein CpeZ [K05386]
